inosine-5'-phosphate biosynthesis II in an organism or community that the file does not name
Subsystem of Leptolyngbya_sp.O-77 (paromita98/RECONSTRUCTION-OF-GENOME-SCALE-METABOLIC-MODEL), a genome-scale metabolic model of an organism or community that the file does not name. It holds 5 reactions and 3 genes.

1. N6-(1,2-dicarboxyethyl)AMP AMP-lyase (fumarate-forming) (rxn00800_c0), EC 4.3.2.2
   Adenylosuccinate <-> AMP + Fumarate  (cytosol)
   Genes: NZ_AP017367_1_4477115_4478398

2. 1-(5'-Phosphoribosyl)-5-amino-4-(N-succinocarboxamide)-imidazole AMP-lyase (rxn03136_c0), EC 4.3.2.2
   SAICAR <-> H+ + Fumarate + AICAR  (cytosol)
   Genes: NZ_AP017367_1_4477115_4478398

3. 10-Formyltetrahydrofolate:5'-phosphoribosyl-5-amino-4-imidazolecarboxamide formyltransferase (rxn03137_c0), EC 2.1.2.3
   10-Formyltetrahydrofolate + AICAR <-> Tetrahydrofolate + FAICAR  (cytosol)
   Genes: NZ_AP017367_1_1012037_1013605

4. IMP 1,2-hydrolase (decyclizing) (rxn00832_c0), EC 3.5.4.10
   H2O + IMP <-> FAICAR  (cytosol)
   Genes: NZ_AP017367_1_1012037_1013605

5. 1-(5-Phosphoribosyl)-5-amino-4-carboxyimidazole:L-aspartate ligase (ADP-forming) (rxn03147_c0), EC 6.3.2.6
   ATP + L-Aspartate + 5'-Phosphoribosyl-4-carboxy-5-aminoimidazole -> Phosphate + H+ + ADP + SAICAR  (cytosol)
   Genes: NZ_AP017367_1_264241_263543

Genes: NZ_AP017367_1_4477115_4478398, NZ_AP017367_1_1012037_1013605, NZ_AP017367_1_264241_263543